SRR9220011.asm1 (Gibbons-Lab/2021_microbiome_course_data): Transport, Inner Membrane (part 1 of 3)
Organism: an organism or community that the file does not name
404 reactions and 330 genes.
The model file names no subsystems; reactions are grouped by the subsystem or pathway that their identifiers have in BiGG, VMH, KEGG or MetaCyc, so a group may be only a fragment of its pathway.

reaction | equation | compartment | EC | gene rule | PMID
1,2 diacylglycerol transport via flipping (periplasm to cytoplasm, n-C14:0) | 1,2-Diacyl-sn-glycerol (ditetradecanoyl, n-C14:0) [periplasm] -> 1,2-Diacyl-sn-glycerol (ditetradecanoyl, n-C14:0) [cytosol] | several | - | - | -
1,2 diacylglycerol transport via flipping (periplasm to cytoplasm, n-C16:0) | 1,2-Diacyl-sn-glycerol (dihexadecanoyl, n-C16:0) [periplasm] -> 1,2-Diacyl-sn-glycerol (dihexadecanoyl, n-C16:0) [cytosol] | several | - | - | -
1,2 diacylglycerol transport via flipping (periplasm to cytoplasm, n-C18:0) | 1,2-Diacyl-sn-glycerol (dioctadecanoyl, n-C18:0) [periplasm] -> 1,2-Diacyl-sn-glycerol (dioctadecanoyl, n-C18:0) [cytosol] | several | - | - | -
1,2 diacylglycerol transport via flipping (periplasm to cytoplasm, n-C18:1) | 1,2-Diacyl-sn-glycerol (dioctadec-11-enoyl, n-C18:1) [periplasm] -> 1,2-Diacyl-sn-glycerol (dioctadec-11-enoyl, n-C18:1) [cytosol] | several | - | - | -
(R)-Propane-1,2-diol facilitated transport (periplasm) | (R)-Propane-1,2-diol [periplasm] <-> (R)-Propane-1,2-diol [cytosol] | several | - | k141_3_29 | -
(S)-Propane-1,2-diol facilitated transport (periplasm) | (S)-Propane-1,2-diol [periplasm] <-> (S)-Propane-1,2-diol [cytosol] | several | - | k141_3_29 | -
1,4-alpha-D-glucan transport via ABC system (periplasm) | 1,4-alpha-D-glucan [periplasm] + ATP [cytosol] + H2O [cytosol] -> 1,4-alpha-D-glucan [cytosol] + ADP [cytosol] + H+ [cytosol] + Phosphate [cytosol] | several | - | k141_231_10 and k141_231_11 and k141_231_8 and k141_231_9 | -
2,3-diaminopropionate transport in via proton symport | 2,3-diaminopropionate [periplasm] + H+ [periplasm] -> 2,3-diaminopropionate [cytosol] + H+ [cytosol] | several | - | - | -
2 5 diketo D gluconate transport via proton symport  reversible  periplasm | 2,5-diketo-D-gluconate [periplasm] + H+ [periplasm] -> 2,5-diketo-D-gluconate [cytosol] + H+ [cytosol] | several | - | - | -
2-Acyl-sn-glycero-3-phosphatidate (n-C12:0) transporter via facilitated diffusion (periplasm) | 2-dodecanoyl-sn-glycerol 3-phosphate [periplasm] -> 2-dodecanoyl-sn-glycerol 3-phosphate [cytosol] | several | - | k141_263_38 | -
2-Acyl-sn-glycero-3-phosphatidate (n-C14:1) transporter via facilitated diffusion (periplasm) | 2-tetradec-7-enoyl-sn-glycerol 3-phosphate [periplasm] -> 2-tetradec-7-enoyl-sn-glycerol 3-phosphate [cytosol] | several | - | k141_263_38 | -
2-Acyl-sn-glycero-3-phosphatidate (n-C16:1) transporter via facilitated diffusion (periplasm) | 2-hexadec-9-enoyl-sn-glycerol 3-phosphate [periplasm] -> 2-hexadec-9-enoyl-sn-glycerol 3-phosphate [cytosol] | several | - | k141_263_38 | -
2-Acyl-sn-glycero-3-phosphoethanolamine (n-C12:0) transporter via facilitated diffusion (periplasm) | 2-Acyl-sn-glycero-3-phosphoethanolamine (n-C12:0) [periplasm] -> 2-Acyl-sn-glycero-3-phosphoethanolamine (n-C12:0) [cytosol] | several | - | k141_263_38 | -
2-Acyl-sn-glycero-3-phosphoethanolamine (n-C14:0) transporter via facilitated diffusion (periplasm) | 2-Acyl-sn-glycero-3-phosphoethanolamine (n-C14:0) [periplasm] -> 2-Acyl-sn-glycero-3-phosphoethanolamine (n-C14:0) [cytosol] | several | - | k141_263_38 | -
2-Acyl-sn-glycero-3-phosphoethanolamine (n-C14:1) transporter via facilitated diffusion (periplasm) | 2-Acyl-sn-glycero-3-phosphoethanolamine (n-C14:1) [periplasm] -> 2-Acyl-sn-glycero-3-phosphoethanolamine (n-C14:1) [cytosol] | several | - | k141_263_38 | -
2-Acyl-sn-glycero-3-phosphoethanolamine (n-C16:0) transporter via facilitated diffusion (periplasm) | 2-Acyl-sn-glycero-3-phosphoethanolamine (n-C16:0) [periplasm] -> 2-Acyl-sn-glycero-3-phosphoethanolamine (n-C16:0) [cytosol] | several | - | k141_263_38 | -
2-Acyl-sn-glycero-3-phosphoethanolamine (n-C16:1) transporter via facilitated diffusion (periplasm) | 2-Acyl-sn-glycero-3-phosphoethanolamine (n-C16:1) [periplasm] -> 2-Acyl-sn-glycero-3-phosphoethanolamine (n-C16:1) [cytosol] | several | - | k141_263_38 | -
2-Acyl-sn-glycero-3-phosphoethanolamine (n-C18:0) transporter via facilitated diffusion (periplasm) | 2-Acyl-sn-glycero-3-phosphoethanolamine (n-C18:0) [periplasm] -> 2-Acyl-sn-glycero-3-phosphoethanolamine (n-C18:0) [cytosol] | several | - | k141_263_38 | -
2-Acyl-sn-glycero-3-phosphoethanolamine (n-C18:1) transporter via facilitated diffusion (periplasm) | 2-Acyl-sn-glycero-3-phosphoethanolamine (n-C18:1) [periplasm] -> 2-Acyl-sn-glycero-3-phosphoethanolamine (n-C18:1) [cytosol] | several | - | k141_263_38 | -
2-Acyl-sn-glycero-3-phosphoglycerol (n-C12:0) transporter via facilitated diffusion (periplasm) | 2-Acyl-sn-glycero-3-phosphoglycerol (n-C12:0) [periplasm] -> 2-Acyl-sn-glycero-3-phosphoglycerol (n-C12:0) [cytosol] | several | - | k141_263_38 | -
2-Acyl-sn-glycero-3-phosphoglycerol (n-C14:0) transporter via facilitated diffusion (periplasm) | 2-Acyl-sn-glycero-3-phosphoglycerol (n-C14:0) [periplasm] -> 2-Acyl-sn-glycero-3-phosphoglycerol (n-C14:0) [cytosol] | several | - | k141_263_38 | -
2-Acyl-sn-glycero-3-phosphoglycerol (n-C14:1) transporter via facilitated diffusion (periplasm) | 2-Acyl-sn-glycero-3-phosphoglycerol (n-C14:1) [periplasm] -> 2-Acyl-sn-glycero-3-phosphoglycerol (n-C14:1) [cytosol] | several | - | k141_263_38 | -
2-Acyl-sn-glycero-3-phosphoglycerol (n-C16:0) transporter via facilitated diffusion (periplasm) | 2-Acyl-sn-glycero-3-phosphoglycerol (n-C16:0) [periplasm] -> 2-Acyl-sn-glycero-3-phosphoglycerol (n-C16:0) [cytosol] | several | - | k141_263_38 | -
2-Acyl-sn-glycero-3-phosphoglycerol (n-C16:1) transporter via facilitated diffusion (periplasm) | 2-Acyl-sn-glycero-3-phosphoglycerol (n-C16:1) [periplasm] -> 2-Acyl-sn-glycero-3-phosphoglycerol (n-C16:1) [cytosol] | several | - | k141_263_38 | -
2-Acyl-sn-glycero-3-phosphoglycerol (n-C18:0) transporter via facilitated diffusion (periplasm) | 2-Acyl-sn-glycero-3-phosphoglycerol (n-C18:0) [periplasm] -> 2-Acyl-sn-glycero-3-phosphoglycerol (n-C18:0) [cytosol] | several | - | k141_263_38 | -
2-Acyl-sn-glycero-3-phosphoglycerol (n-C18:1) transporter via facilitated diffusion (periplasm) | 2-Acyl-sn-glycero-3-phosphoglycerol (n-C18:1) [periplasm] -> 2-Acyl-sn-glycero-3-phosphoglycerol (n-C18:1) [cytosol] | several | - | k141_263_38 | -
2 ketogluconate transporter | 2-Dehydro-D-gluconate [periplasm] + H+ [periplasm] -> 2-Dehydro-D-gluconate [cytosol] + H+ [cytosol] | several | - | k141_34_8 | -
D Glycerate 2 phosphate phosphate antiporter periplasm | D-Glycerate 2-phosphate [periplasm] + Phosphate [cytosol] -> D-Glycerate 2-phosphate [cytosol] + Phosphate [periplasm] | several | - | k141_106_54 | -
H+/Isovalerate symport (periplasm) | 3-Methylbutanoic acid [periplasm] + H+ [periplasm] -> 3-Methylbutanoic acid [cytosol] + H+ [cytosol] | several | - | k141_43_137 | -
Na+/Isovalerate symport (periplasm) | 3-Methylbutanoic acid [periplasm] + Sodium [periplasm] -> 3-Methylbutanoic acid [cytosol] + Sodium [cytosol] | several | - | k141_43_137 | -
3OXOADPt LPAREN pp RPAREN | 3-Oxoadipate [periplasm] + H+ [periplasm] -> 3-Oxoadipate [cytosol] + H+ [cytosol] | several | - | k141_271_68 | -
3 Phospho D glycerate phosphate antiporter periplasm | 3-Phospho-D-glycerate [periplasm] + Phosphate [cytosol] -> 3-Phospho-D-glycerate [cytosol] + Phosphate [periplasm] | several | - | k141_106_54 | -
P-aminobenzoyl glutamate:H+ symporter | 4-aminobenzoyl-glutamate [periplasm] + H+ [periplasm] -> 4-aminobenzoyl-glutamate [cytosol] + H+ [cytosol] | several | - | k141_274_79 | -
4 hydroxyphenylacetate transport in via proton symport periplasm | 4-Hydroxyphenylacetate [periplasm] + H+ [periplasm] -> 4-Hydroxyphenylacetate [cytosol] + H+ [cytosol] | several | - | k141_106_42 | -
4 hydroxyphenylacetate transport in via proton symport periplasm | 4 Hydroxyphenylacetic acid C8H8O3 [periplasm] + H+ [periplasm] -> 4 Hydroxyphenylacetic acid C8H8O3 [cytosol] + H+ [cytosol] | several | - | k141_106_61 | -
4-hydroxy-L-threonine transport | 4-Hydroxy-L-threonine [periplasm] + H+ [periplasm] -> 4-Hydroxy-L-threonine [cytosol] + H+ [cytosol] | several | - | k141_85_21 | -
5-Dehydro-D-gluconate transport via proton symport, reversible (periplasm) | 5-Dehydro-D-gluconate [periplasm] + H+ [periplasm] -> 5-Dehydro-D-gluconate [cytosol] + H+ [cytosol] | several | - | k141_173_73 | -
5-Methylthio-D-ribose transport via proton symport (periplasm) | 5-Methylthio-D-ribose [periplasm] + H+ [periplasm] -> 5-Methylthio-D-ribose [cytosol] + H+ [cytosol] | several | - | - | -
Acetoacetate transport via proton symport  (periplasm) | Acetoacetate [periplasm] + H+ [periplasm] -> Acetoacetate [cytosol] + H+ [cytosol] | several | - | k141_106_33 | -
Acetaldehyde reversible transport (periplasm) | Acetaldehyde [periplasm] <-> Acetaldehyde [cytosol] | several | - | none (spontaneous) | -
N-acetylneuraminate proton symport (periplasm) | N-Acetylneuraminate [periplasm] + H+ [periplasm] -> N-Acetylneuraminate [cytosol] + H+ [cytosol] | several | - | k141_57_4 | -
Citrate transport via sodium symport  periplasm | Cis-Aconitate [periplasm] + Sodium [periplasm] -> Cis-Aconitate [cytosol] + Sodium [cytosol] | several | - | k141_81_73 | -
Cisaconitate transport periplasm | Cis-Aconitate [periplasm] -> Cis-Aconitate [cytosol] | several | - | k141_81_73 | -
O-Acetyl-L-serine export via facilitated transport | O-Acetyl-L-serine [cytosol] -> O-Acetyl-L-serine [periplasm] | several | - | k141_147_30 or k141_271_59 | -
Acetate reversible transport via proton symport (periplasm) | Acetate [periplasm] + H+ [periplasm] -> Acetate [cytosol] + H+ [cytosol] | several | - | k141_23_104 or k141_43_137 | -
Na+/Acetate symport (periplasm) | Acetate [periplasm] + Sodium [periplasm] -> Acetate [cytosol] + Sodium [cytosol] | several | - | k141_43_137 | -
Acetate transport in via proton symport | Acetate [periplasm] + 2 H+ [periplasm] -> Acetate [cytosol] + 2 H+ [cytosol] | several | - | k141_294_8 | -
Adenine transport via proton symport (reversible) (periplasm) | Adenine [periplasm] + H+ [periplasm] -> Adenine [cytosol] + H+ [cytosol] | several | - | k141_136_19 or k141_25_33 or k141_289_11 | -
Adenosine transport in via proton symport (periplasm) | Adenosine [periplasm] + H+ [periplasm] -> Adenosine [cytosol] + H+ [cytosol] | several | - | k141_137_18 or k141_35_40 | -
AEP transport via ABC system periplasm | 2-Aminoethylphosphonate [periplasm] + ATP [cytosol] + H2O [cytosol] -> 2-Aminoethylphosphonate [cytosol] + ADP [cytosol] + H+ [cytosol] + Phosphate [cytosol] | several | - | k141_292_19 or (k141_23_45 and k141_9_20) or (k141_43_95 and k141_43_97) | -
Aminoimidazole riboside facilitated transport periplasm | Aminoimidazole-riboside [periplasm] <-> Aminoimidazole-riboside [cytosol] | several | - | - | -
2-oxoglutarate reversible transport via symport (periplasm) | 2-Oxoglutarate [periplasm] + H+ [periplasm] -> 2-Oxoglutarate [cytosol] + H+ [cytosol] | several | - | k141_271_68 | -
D-alanyl-D-alanine (DalaDala) transport via ABC system (periplasm) | D-Alanyl-D-alanine [periplasm] + ATP [cytosol] + H2O [cytosol] -> ADP [cytosol] + D-Alanyl-D-alanine [cytosol] + H+ [cytosol] + Phosphate [cytosol] | several | - | (k141_230_15 and k141_230_16 and k141_230_17 and k141_230_19) or (k141_161_10 and k141_161_11 and k141_161_13 and k141_161_8 and k141_161_9) or (k141_230_15 and k141_230_16 and k141_230_17 and k141_230_18 and k141_230_19) | -
Allantoin transport in via proton symport (periplasm) | Allantoin [periplasm] + H+ [periplasm] -> Allantoin [cytosol] + H+ [cytosol] | several | - | k141_254_4 | -
D-allose transport via ABC system (periplasm) | D-Allose [periplasm] + ATP [cytosol] + H2O [cytosol] -> ADP [cytosol] + D-Allose [cytosol] + H+ [cytosol] + Phosphate [cytosol] | several | - | k141_43_112 and k141_43_113 and k141_43_114 | -
Ampicilin transport  periplasm | Ampicillin [periplasm] -> Ampicillin [cytosol] | several | - | - | -
L-asparagine reversible transport via proton symport (periplasm) | L-Asparagine [periplasm] + H+ [periplasm] -> L-Asparagine [cytosol] + H+ [cytosol] | several | - | k141_242_4 | -
Arsenite efflux via ATP hydrolysis (periplasm) | Arsenite [cytosol] + ATP [cytosol] + H2O [cytosol] -> ADP [cytosol] + Arsenite [periplasm] + H+ [cytosol] + Phosphate [cytosol] | several | 3.6.3.16 | k141_173_178 | -
Arsenate reversible transport via symport (periplasm) | Arsenate [periplasm] + H+ [periplasm] -> Arsenate [cytosol] + H+ [cytosol] | several | - | k141_173_158 or k141_207_2 | -
L-aspartate transport via ABC system (periplasm) | L-Aspartate [periplasm] + ATP [cytosol] + H2O [cytosol] -> ADP [cytosol] + L-Aspartate [cytosol] + H+ [cytosol] + Phosphate [cytosol] | several | 3.6.3.21 | (k141_252_16 and k141_252_17 and k141_252_18 and k141_252_19) or (k141_264_1 and k141_264_2 and k141_264_3 and k141_264_4) | -
L-aspartate uptake via facillitated diffusion | L-Aspartate [periplasm] <-> L-Aspartate [cytosol] | several | - | k141_189_11 | -
Succinate:aspartate antiporter (periplasm) | L-Aspartate [periplasm] + Succinate [cytosol] <-> L-Aspartate [cytosol] + Succinate [periplasm] | several | - | k141_193_8 or k141_43_63 or k141_43_78 | -
Succinate transport via diffusion in (periplasm) | Succinate [periplasm] <-> Succinate [cytosol] | several | - | k141_189_11 | -
Citrate transport via succinate antiport (periplasm) | Citrate [periplasm] + Succinate [cytosol] -> Citrate [cytosol] + Succinate [periplasm] | several | - | k141_193_17 | -
Succinate transport via proton symport (2 H) (periplasm) | 2 H+ [periplasm] + Succinate [periplasm] -> 2 H+ [cytosol] + Succinate [cytosol] | several | - | k141_23_104 or k141_294_8 | -
Succinate:fumarate antiporter (periplasm) | Fumarate [periplasm] + Succinate [cytosol] <-> Fumarate [cytosol] + Succinate [periplasm] | several | - | k141_193_8 or k141_43_63 or k141_43_78 | -
Fumarate transport via diffusion in (periplasm) | Fumarate [periplasm] <-> Fumarate [cytosol] | several | - | k141_189_11 | -
Succintate transport via proton symport (3 H) (periplasm) | 3 H+ [periplasm] + Succinate [periplasm] -> 3 H+ [cytosol] + Succinate [cytosol] | several | - | k141_43_63 or k141_43_78 | -
Succinate:malate antiporter (periplasm) | L-Malate [periplasm] + Succinate [cytosol] <-> L-Malate [cytosol] + Succinate [periplasm] | several | - | k141_193_8 or k141_43_63 or k141_43_78 | -
Succinate:D-tartrate antiporter (periplasm) | Succinate [cytosol] + D-tartrate [periplasm] <-> Succinate [periplasm] + D-tartrate [cytosol] | several | - | k141_43_78 | -
Tartrate/succinate antiporter (periplasm) | Succinate [cytosol] + L-tartrate [periplasm] <-> Succinate [periplasm] + L-tartrate [cytosol] | several | - | k141_38_16 | -
Aspartate transport via proton symport (2 H) (periplasm) | L-Aspartate [periplasm] + 2 H+ [periplasm] -> L-Aspartate [cytosol] + 2 H+ [cytosol] | several | - | k141_294_8 | -
L-asparate transport via proton symport (3 H) (periplasm) | L-Aspartate [periplasm] + 3 H+ [periplasm] -> L-Aspartate [cytosol] + 3 H+ [cytosol] | several | - | k141_43_63 or k141_43_78 | -
L-aspartate transport in via proton symport (periplasm) | L-Aspartate [periplasm] + H+ [periplasm] -> L-Aspartate [cytosol] + H+ [cytosol] | several | - | k141_43_127 | -
Beta-alanine transport in via proton symport (periplasm) | Beta-Alanine [periplasm] + H+ [periplasm] -> Beta-Alanine [cytosol] + H+ [cytosol] | several | - | k141_143_6 or k141_24_12 or k141_81_31 | -
Butanesulfonate transport via ABC system (periplasm) | ATP [cytosol] + Butanesulfonate [periplasm] + H2O [cytosol] -> ADP [cytosol] + Butanesulfonate [cytosol] + H+ [cytosol] + Phosphate [cytosol] | several | - | k141_21_28 or k141_245_21 or (k141_21_25 and k141_21_28) or (k141_245_21 and k141_245_22) or (k141_21_25 and k141_21_26 and k141_21_28) or (k141_245_20 and k141_245_21 and k141_245_22) | -
Butyrate transport via proton symport, reversible (periplasm) | Butyrate (n-C4:0) [periplasm] + H+ [periplasm] -> Butyrate (n-C4:0) [cytosol] + H+ [cytosol] | several | - | k141_106_33 or k141_43_137 | -
Butyrate transport via sodium symport (periplasm) | Butyrate (n-C4:0) [periplasm] + Sodium [periplasm] -> Butyrate (n-C4:0) [cytosol] + Sodium [cytosol] | several | - | k141_43_137 | -
Benzoate transport in via proton symport (periplasm) | Benzoate [periplasm] + H+ [periplasm] -> Benzoate [cytosol] + H+ [cytosol] | several | - | k141_245_12 | -
Benzoate transport in via proton symport  2H | Benzoate [periplasm] + 2 H+ [periplasm] -> Benzoate [cytosol] + 2 H+ [cytosol] | several | - | k141_294_8 | -
Calcium transport via ABC system (periplasm) | ATP [cytosol] + Calcium [periplasm] + H2O [cytosol] -> ADP [cytosol] + Calcium [cytosol] + H+ [cytosol] + Phosphate [cytosol] | several | 3.6.3.8 | k141_223_9 | -
L-Cysteinylglycine (Cys-Gly) transport via ABC system (periplasm) | ATP [cytosol] + Cys Gly [periplasm] + H2O [cytosol] -> ADP [cytosol] + Cys Gly [cytosol] + H+ [cytosol] + Phosphate [cytosol] | several | - | k141_161_10 and k141_161_11 and k141_161_13 and k141_161_8 and k141_161_9 | -
Choline transport via ABC system (periplasm) | ATP [cytosol] + Choline [periplasm] + H2O [cytosol] -> ADP [cytosol] + Choline [cytosol] + H+ [cytosol] + Phosphate [cytosol] | several | - | (k141_143_22 and k141_143_23) or (k141_75_13 and k141_75_14) or (k141_75_13 and k141_75_14 and k141_75_15) or (k141_75_13 and k141_75_14 and k141_75_15 and k141_75_16) | -
Choline transport via proton symport (periplasm) | Choline [periplasm] + H+ [periplasm] -> Choline [cytosol] + H+ [cytosol] | several | - | k141_211_2 or k141_58_108 | -
Choline  sodium cotransport | Choline [periplasm] + Sodium [periplasm] -> Choline [cytosol] + Sodium [cytosol] | several | - | k141_211_2 | -
Citrate transport via sodium symport  periplasm | Citrate [periplasm] + Sodium [periplasm] -> Citrate [cytosol] + Sodium [cytosol] | several | - | k141_81_73 | -
Citrate proton symport periplasm | Citrate [periplasm] + H+ [periplasm] -> Citrate [cytosol] + H+ [cytosol] | several | - | k141_12_11 or k141_271_68 | -
Citrate transport periplasm | Citrate [periplasm] -> Citrate [cytosol] | several | - | k141_81_73 | -
Chloramphenicol transport via diffusion  periplasm to cytosol | Chloramphenicol [periplasm] -> Chloramphenicol [cytosol] | several | - | - | -
CO2 transporter via diffusion (periplasm) | CO2 [periplasm] <-> CO2 [cytosol] | several | - | none (spontaneous) | -
Coprogen transport via ABC system (periplasm) | ATP [cytosol] + Coprogen [periplasm] + H2O [cytosol] -> ADP [cytosol] + Coprogen [cytosol] + H+ [cytosol] + Phosphate [cytosol] | several | - | k141_31_18 and k141_31_19 and k141_31_20 | -
Creatine transport via proton symport  reversible  periplasm | Creatine cytosol [periplasm] + H+ [periplasm] -> Creatine cytosol [cytosol] + H+ [cytosol] | several | - | k141_43_90 | -
L-carnitine transport via ABC system (periplasm) | ATP [cytosol] + L-Carnitine [periplasm] + H2O [cytosol] -> ADP [cytosol] + L-Carnitine [cytosol] + H+ [cytosol] + Phosphate [cytosol] | several | - | (k141_143_22 and k141_143_23) or (k141_75_13 and k141_75_14) or (k141_143_22 and k141_143_23 and k141_143_24) | -
L-carnitine outward transport (H+ antiport) | L-Carnitine [periplasm] + H+ [periplasm] -> L-Carnitine [cytosol] + H+ [cytosol] | several | - | k141_43_90 | -
Carnitine/butyrobetaine antiporter (periplasm) | L-Carnitine [periplasm] + Gamma-butyrobetaine [cytosol] -> L-Carnitine [cytosol] + Gamma-butyrobetaine [periplasm] | several | - | k141_23_71 | -
Cytosine transport in via proton symport (periplasm) | Cytosine [periplasm] + H+ [periplasm] -> Cytosine [cytosol] + H+ [cytosol] | several | - | k141_81_63 | -
Crotonobetaine transport via ABC system (periplasm) | ATP [cytosol] + Crotonobetaine [periplasm] + H2O [cytosol] -> ADP [cytosol] + Crotonobetaine [cytosol] + H+ [cytosol] + Phosphate [cytosol] | several | - | k141_143_22 and k141_143_23 and k141_143_24 | -
Cronobetaine outward transport (H+ antiport) | Crotonobetaine [periplasm] + H+ [periplasm] <-> Crotonobetaine [cytosol] + H+ [cytosol] | several | - | k141_43_90 | -
Copper transport via ABC system (periplasm) | ATP [cytosol] + Copper [periplasm] + H2O [cytosol] -> ADP [cytosol] + Copper [cytosol] + H+ [cytosol] + Phosphate [cytosol] | several | 3.6.3.4 | k141_254_33 or (k141_235_34 and k141_262_4) | -
Cyanate transport via proton symport  periplasm | Hydrogen cyanide [periplasm] + H+ [periplasm] -> Hydrogen cyanide [cytosol] + H+ [cytosol] | several | - | k141_58_98 | -
Cyanate transport via proton symport (periplasm) | Cyanate [periplasm] + H+ [periplasm] -> Cyanate [cytosol] + H+ [cytosol] | several | - | - | -
D-cysteine uptake via ABC system (periplasm) | ATP [cytosol] + D-Cysteine [periplasm] + H2O [cytosol] -> ADP [cytosol] + D-Cysteine [cytosol] + H+ [cytosol] + Phosphate [cytosol] | several | - | - | -
Cytidine transport in via proton symport (periplasm) | Cytidine [periplasm] + H+ [periplasm] -> Cytidine [cytosol] + H+ [cytosol] | several | - | k141_137_18 or k141_35_40 | -
Co transport via diffusion (periplasm to cytosol) | Carbon monoxide [periplasm] <-> Carbon monoxide [cytosol] | several | - | none (spontaneous) | -
Deoxyadenosine transport in via proton symport (periplasm) | Deoxyadenosine [periplasm] + H+ [periplasm] -> Deoxyadenosine [cytosol] + H+ [cytosol] | several | - | k141_137_18 or k141_35_40 | -
D-alanine transport via ABC peptide transporter | D-Alanine [periplasm] + ATP [cytosol] + H2O [cytosol] -> ADP [cytosol] + D-Alanine [cytosol] + H+ [cytosol] + Phosphate [cytosol] | several | - | k141_173_113 and k141_173_114 and k141_173_115 and k141_173_116 and k141_173_119 | -
D-alanine transport in via proton symport (periplasm) | D-Alanine [periplasm] + H+ [periplasm] -> D-Alanine [cytosol] + H+ [cytosol] | several | - | k141_24_12 or k141_81_31 | -
M-diaminopimelic acid ABC transport (periplasm) | Meso-2,6-Diaminoheptanedioate [periplasm] + ATP [cytosol] + H2O [cytosol] -> Meso-2,6-Diaminoheptanedioate [cytosol] + ADP [cytosol] + H+ [cytosol] + Phosphate [cytosol] | several | - | k141_235_88 | -
Deoxycytidine transport in via proton symport (periplasm) | Deoxycytidine [periplasm] + H+ [periplasm] -> Deoxycytidine [cytosol] + H+ [cytosol] | several | - | k141_137_18 or k141_35_40 | -
2-dehydro-3-deoxy-D-gluconate transport via proton symport, reversible (periplasm) | 2-Dehydro-3-deoxy-D-gluconate [periplasm] + H+ [periplasm] -> 2-Dehydro-3-deoxy-D-gluconate [cytosol] + H+ [cytosol] | several | - | k141_3_10 or k141_3_11 | -
Deoxyguanosine transport in via proton symport (periplasm) | Deoxyguanosine [periplasm] + H+ [periplasm] -> Deoxyguanosine [cytosol] + H+ [cytosol] | several | - | k141_35_40 | -
Dihydroxyacetone transport via facilitated diffusion (periplasm) | Dihydroxyacetone [periplasm] <-> Dihydroxyacetone [cytosol] | several | - | - | -
Deoxyinosine transport in via proton symport (periplasm) | Deoxyinosine [periplasm] + H+ [periplasm] -> Deoxyinosine [cytosol] + H+ [cytosol] | several | - | k141_35_40 | -
Deoxy D ribose transport via proton symport periplasm | Deoxyribose [periplasm] + H+ [periplasm] -> Deoxyribose [cytosol] + H+ [cytosol] | several | - | k141_263_75 | -
D-serine transport in via proton symport (periplasm) | H+ [periplasm] + D-Serine [periplasm] -> H+ [cytosol] + D-Serine [cytosol] | several | - | k141_24_12 or k141_81_31 | -
Deoxyuridine transport in via proton symport (periplasm) | Deoxyuridine [periplasm] + H+ [periplasm] -> Deoxyuridine [cytosol] + H+ [cytosol] | several | - | k141_137_18 or k141_35_40 | -
1-deoxy-d-xyluose transport | 1-deoxy-D-xylulose [periplasm] + H+ [periplasm] -> 1-deoxy-D-xylulose [cytosol] + H+ [cytosol] | several | - | - | -
D-lactate transport via proton symport (periplasm) | H+ [periplasm] + D-Lactate [periplasm] -> H+ [cytosol] + D-Lactate [cytosol] | several | - | k141_289_60 or k141_29_8 | -
Ethanolamine transport in via proton symport | Ethanolamine [periplasm] + H+ [periplasm] -> Ethanolamine [cytosol] + H+ [cytosol] | several | - | k141_292_40 | -
Ethanesulfonate transport via ABC system (periplasm) | ATP [cytosol] + Ethanesulfonate [periplasm] + H2O [cytosol] -> ADP [cytosol] + Ethanesulfonate [cytosol] + H+ [cytosol] + Phosphate [cytosol] | several | - | k141_21_28 or k141_245_21 or (k141_21_25 and k141_21_28) or (k141_245_21 and k141_245_22) or (k141_21_25 and k141_21_26 and k141_21_28) or (k141_245_20 and k141_245_21 and k141_245_22) | -
Ethanol reversible transport via diffusion (periplasm) | Ethanol [periplasm] <-> Ethanol [cytosol] | several | - | none (spontaneous) | -
Fructose-6-phosphate transport via phosphate antiport (periplasm) | D-Fructose 6-phosphate [periplasm] + 2 Phosphate [cytosol] -> D-Fructose 6-phosphate [cytosol] + 2 Phosphate [periplasm] | several | - | k141_136_21 | -
Fatty-acid--CoA ligase (butanoate transport via vectoral Co-A coupling) | ATP [cytosol] + Butyrate (n-C4:0) [periplasm] + CoA [cytosol] + H+ [periplasm] -> AMP [cytosol] + Butanoyl-CoA [cytosol] + H+ [cytosol] + Diphosphate [cytosol] | several | - | k141_58_6 | -
Fatty-acid--CoA ligase (isovalerate transport via vectoral Co-A coupling) | 3-Methylbutanoic acid [periplasm] + ATP [cytosol] + CoA [cytosol] + H+ [periplasm] -> AMP [cytosol] + H+ [cytosol] + Isovaleryl-CoA [cytosol] + Diphosphate [cytosol] | several | - | k141_58_6 | -
Fatty-acid--CoA ligase (pentanoate / valerate transport via vectoral Co-A coupling) | ATP [cytosol] + CoA [cytosol] + H+ [periplasm] + Pentanoate [periplasm] -> AMP [cytosol] + H+ [cytosol] + Diphosphate [cytosol] + Pentanoyl-CoA [cytosol] | several | - | k141_58_112 or k141_58_6 | -
FAD transporter, periplasm | FAD [cytosol] -> FAD [periplasm] | several | - | k141_12_8 | -
Formaldehyde transport via diffusion (periplasm) | Formaldehyde [periplasm] <-> Formaldehyde [cytosol] | several | - | none (spontaneous) | -
Iron (III) transport via ABC system (GTP) (periplasm) | Iron (Fe3+) [periplasm] + GTP [cytosol] + H2O [cytosol] -> Iron (Fe3+) [cytosol] + GDP [cytosol] + H+ [cytosol] + Phosphate [cytosol] | several | - | k141_173_68 | -
Enterochelin transport2 via ABC system periplasm | ATP [cytosol] + Enterochelin [cytosol] + H2O [cytosol] -> ADP [cytosol] + Enterochelin [periplasm] + H+ [cytosol] + Phosphate [cytosol] | several | - | k141_21_6 or k141_237_13 | -
Enterochelin transport (secretion) | Enterochelin [cytosol] + H+ [periplasm] -> Enterochelin [periplasm] + H+ [cytosol] | several | - | k141_193_37 | -
FMN transporter, periplasm | FMN C17H19N4O9P [cytosol] -> FMN C17H19N4O9P [periplasm] | several | - | k141_12_8 | -
Formamide transport | Formamide [cytosol] <-> Formamide [periplasm] | several | - | - | -
D-fructuronate transport via proton symport, reversible (periplasm) | D-Fructuronate [periplasm] + H+ [periplasm] -> D-Fructuronate [cytosol] + H+ [cytosol] | several | - | k141_11_11 | -
L-fucose transport via proton symport (periplasm) | L-Fucose [periplasm] + H+ [periplasm] -> L-Fucose [cytosol] + H+ [cytosol] | several | - | k141_263_75 | -
Fumarate transport via proton symport (2 H) (periplasm) | Fumarate [periplasm] + 2 H+ [periplasm] -> Fumarate [cytosol] + 2 H+ [cytosol] | several | - | k141_294_8 | -
Fumarate transport via proton symport (3 H) (periplasm) | Fumarate [periplasm] + 3 H+ [periplasm] -> Fumarate [cytosol] + 3 H+ [cytosol] | several | - | k141_193_8 or k141_43_63 or k141_43_78 | -
Sn-glycerol-3-phosphocholine transport via ABC system (periplasm) | ATP [cytosol] + Sn-Glycero-3-phosphocholine [periplasm] + H2O [cytosol] -> ADP [cytosol] + Sn-Glycero-3-phosphocholine [cytosol] + H+ [cytosol] + Phosphate [cytosol] | several | - | k141_173_108 and k141_173_109 and k141_173_110 and k141_173_111 | -
Sn-glycerol-3-phosphoethanolamine transport via ABC system (periplasm) | ATP [cytosol] + Sn-Glycero-3-phosphoethanolamine [periplasm] + H2O [cytosol] -> ADP [cytosol] + Sn-Glycero-3-phosphoethanolamine [cytosol] + H+ [cytosol] + Phosphate [cytosol] | several | - | k141_173_108 and k141_173_109 and k141_173_110 and k141_173_111 | -
Sn-glycerol-3-phosphoglycerol transport via ABC system (periplasm) | ATP [cytosol] + Glycerophosphoglycerol [periplasm] + H2O [cytosol] -> ADP [cytosol] + Glycerophosphoglycerol [cytosol] + H+ [cytosol] + Phosphate [cytosol] | several | - | k141_173_108 and k141_173_109 and k141_173_110 and k141_173_111 | -
Sn-glycerol-3-phosphoethanolamine transport via ABC system (periplasm) | ATP [cytosol] + Sn-Glycero-3-phospho-1-inositol [periplasm] + H2O [cytosol] -> ADP [cytosol] + Sn-Glycero-3-phospho-1-inositol [cytosol] + H+ [cytosol] + Phosphate [cytosol] | several | - | k141_173_108 and k141_173_109 and k141_173_110 and k141_173_111 | -
Sn-glycerol-3-phosphoserine transport via ABC system (periplasm) | ATP [cytosol] + Glycerophosphoserine [periplasm] + H2O [cytosol] -> ADP [cytosol] + Glycerophosphoserine [cytosol] + H+ [cytosol] + Phosphate [cytosol] | several | - | k141_173_108 and k141_173_109 and k141_173_110 and k141_173_111 | -
Glucose-6-phosphate transport via phosphate antiport (periplasm) | D-Glucose 6-phosphate [periplasm] + 2 Phosphate [cytosol] -> D-Glucose 6-phosphate [cytosol] + 2 Phosphate [periplasm] | several | - | k141_136_21 | -
L-galactonate transport via proton symport (periplasm) | L-Galactonate [periplasm] + H+ [periplasm] -> L-Galactonate [cytosol] + H+ [cytosol] | several | - | k141_171_2 or k141_3_67 | -
D-galactonate transport via proton symport (periplasm) | D-Galactonate [periplasm] + H+ [periplasm] -> D-Galactonate [cytosol] + H+ [cytosol] | several | - | k141_34_8 | -
D-galactarte transport via proton symport, reversible (periplasm) | D-Galactarate [periplasm] + H+ [periplasm] -> D-Galactarate [cytosol] + H+ [cytosol] | several | - | k141_106_61 or k141_263_87 or k141_34_8 or k141_85_29 | -
D-galacturonate transport via proton symport, reversible (periplasm) | D-Galacturonate [periplasm] + H+ [periplasm] -> D-Galacturonate [cytosol] + H+ [cytosol] | several | - | k141_229_5 or (k141_35_29 and k141_35_31) | -
D-galactose transport via ABC system (periplasm) | ATP [cytosol] + D-Galactose [periplasm] + H2O [cytosol] -> ADP [cytosol] + D-Galactose [cytosol] + H+ [cytosol] + Phosphate [cytosol] | several | 3.6.3.17 | (k141_216_15 and k141_216_16 and k141_216_17) or (k141_223_21 and k141_223_22 and k141_223_24) or (k141_223_21 and k141_223_22 and k141_223_23 and k141_223_24) | -